nl1_transposed_filled_constrained (YahyaFarooqi/AntiGEM): Lipids
Organism: Bacillus subtilis subsp. subtilis str. 168
28 reactions and 21 genes.
The model file names no subsystems; reactions are grouped by the subsystem or pathway that their identifiers have in BiGG, VMH, KEGG or MetaCyc, so a group may be only a fragment of its pathway.

reaction | equation | compartment | EC | gene rule | PMID
ACACT5r_1: Acetyl CoA C acyltransferase  decanoyl CoA | Acetyl-CoA + Decanoyl CoA <=> 3-Oxododecanoyl-CoA + Coenzyme A | cytosol | 2.3.1.16 | fadA | -
ACACT6r_1: Acetyl CoA C acyltransferase  dodecanoyl CoA | Acetyl-CoA + Dodecanoyl CoA n C120CoA <=> 3-Oxotetradecanoyl-CoA + Coenzyme A | cytosol | - | fadA | -
HACD1_1: 3 hydroxyacyl CoA dehydrogenase  acetoacetyl CoA | Acetoacetyl-CoA + H+ + Nicotinamide adenine dinucleotide - reduced <=> S 3 Hydroxybutyryl CoA + Nicotinamide adenine dinucleotide | cytosol | 1.1.1.35 | fadN or mmgB | -
ECOAH1_1: 3 hydroxyacyl CoA dehydratase  3 hydroxybutanoyl CoA | S 3 Hydroxybutyryl CoA <=> Crotonoyl-CoA + H2O | cytosol | 4.2.1.150, 4.2.1.17, 4.2.1.55 | ldeF or fadB | -
ECOAH2c: Enoyl CoA hydratase  bacterial | 2-Methylprop-2-enoyl-CoA + H2O + H+ <=> S 3 Hydroxyisobutyryl CoA | cytosol | 4.2.1.17 | ldeF or fadB | -
ECOAH5_1: 3 hydroxyacyl CoA dehydratase  3 hydroxydodecanoyl CoA | (S)-3-Hydroxydodecanoyl-CoA <=> H2O + Trans Dodec 2 enoyl CoA | cytosol | 4.2.1.17, 4.2.1.74 | fadB or ldeF | -
ACOAD5_1: Acyl CoA dehydrogenase  dodecanoyl CoA | Dodecanoyl CoA n C120CoA + Nicotinamide adenine dinucleotide <=> H+ + Nicotinamide adenine dinucleotide - reduced + Trans Dodec 2 enoyl CoA | cytosol | - | mmgC or acdA | -
FACOAL140_ISO: Fatty acid  CoA ligase  Iso C140 | ATP + Coenzyme A + Fatty acid (Iso-C14:0) <=> AMP + Iso C140 CoA + Diphosphate | cytosol | - | ldeI or yhfT or lcfA or lcfB | -
AGPATr_BS: 1 acylglycerol 3 phosphate O acyltransferase | 0.01 1 Acyl sn glycerol 3 phsophate + 0.07 Iso C170 CoA + 0.17 Anteiso C170 CoA + 0.01 Iso C140 CoA + 0.2 Iso C150 CoA + 0.34 Anteiso C150 CoA + 0.05 Iso C160 CoA + 0.1 Palmitoyl-CoA (n-C16:0CoA) + 0.03 Stearyl CoA n C180CoA + 0.03 Tetradecanoyl-CoA (n-C14:0CoA) <=> 0.01 1 2 diacyl sn glycerol 3 phosphate + Coenzyme A | cytosol | - | plsC | -
PAP_BS: Phosphatidic acid phosphatase | 0.01 1 2 diacyl sn glycerol 3 phosphate + H2O => 0.01 1 2 diacylglycerol + Phosphate | cytosol | - | - | -
UGT1_BS: UDP glucosyltransferase  monoglucosyl | 0.01 1 2 diacylglycerol + UDPglucose => H+ + 0.01 Monoglucosyl 1 2 diacylglycerol + UDP | cytosol | - | ugtP | -
UGT2_BS: UDP glucosyltransferase  triglucosyl | 0.01 1 2 diacylglycerol + 3 UDPglucose => 3 H+ + 0.01 Triglucosyl 1 2 diacylglycerol + 3 UDP | cytosol | - | ugtP | -
UGT_BS: UDP glucosyltransferase  diglucosyl | 0.01 1 2 diacylglycerol + 2 UDPglucose => 0.01 Diglucosyl 1 2 diacylglycerol + 2 H+ + 2 UDP | cytosol | - | ugtP | -
PHCYT_BS: Phosphatidate cytidylyltransferase | 0.01 1 2 diacyl sn glycerol 3 phosphate + CTP + H+ => 0.01 CDPdiacylglycerol B subtilis + Diphosphate | cytosol | - | cdsA | -
CDGPT_BS: CDPdiacylglycerolsn glycerol 3 phosphate 3 phosphatidyltransferase | 0.01 CDPdiacylglycerol B subtilis + Glycerol 3-phosphate => CMP + H+ + 0.01 Phosphatidylglycerophosphate B subtilis | cytosol | - | pgsA | -
PGPPH_BS: Phosphatidylglycerophosphate phosphohydrolase | H2O + 0.01 Phosphatidylglycerophosphate B subtilis => 0.01 Phosphatidylglycerol B subtils + Phosphate | cytosol | - | - | -
CLPNS2_BS: Cardiolipin synthase | 0.02 Phosphatidylglycerol B subtils => 0.01 Cardiolipin B subtilis + Glycerol | cytosol | - | clsB or clsC or clsA | -
LYSLG_BS: Lysylphosphatidylglycerol synthesis | ATP + L-Lysine + 0.01 Phosphatidylglycerol B subtils => AMP + H+ + 0.01 Lysylphophatidylglycerol + Diphosphate | cytosol | - | BG12900 | -
CDPDSP_BS: CDPdiacylglycerol serine O phosphatidyltransferase | 0.01 CDPdiacylglycerol B subtilis + L-Serine => CMP + H+ + 0.01 Phosphatidylserine B subtilis | cytosol | - | pssA | -
PSDC_BS: Phosphatidylserine decarboxylase | 0.01 Phosphatidylserine B subtilis => CO2 + 0.01 Phosphatidylethanolamine B subtilis | cytosol | - | psd | -
G3POA_BS: Glycerol 3 phosphate O acyltransferase | 0.07 Iso C170 CoA + 0.17 Anteiso C170 CoA + 0.01 Iso C140 CoA + 0.2 Iso C150 CoA + 0.34 Anteiso C150 CoA + 0.05 Iso C160 CoA + Glycerol 3-phosphate + 0.1 Palmitoyl-CoA (n-C16:0CoA) + 0.03 Stearyl CoA n C180CoA + 0.03 Tetradecanoyl-CoA (n-C14:0CoA) => 0.01 1 Acyl sn glycerol 3 phsophate + Coenzyme A | cytosol | - | - | -
FACOAL150_ISO: Fatty acid  CoA ligase  Iso C150 | ATP + Coenzyme A + Fatty acid (Iso-C15:0) <=> AMP + Iso C150 CoA + Diphosphate | cytosol | - | yhfT or ldeI or lcfA or lcfB | -
ACOAD4_1: Acyl CoA dehydrogenase  decanoyl CoA | Decanoyl CoA + Nicotinamide adenine dinucleotide <=> Trans-Dec-2-enoyl-CoA + H+ + Nicotinamide adenine dinucleotide - reduced | cytosol | 1.3.99.3 | acdA or mmgC | -
ACOAD7: Acyl-CoA dehydrogenase (hexadecanoyl-CoA) | Nicotinamide adenine dinucleotide + Palmitoyl-CoA (n-C16:0CoA) <=> H+ + Trans-Hexadec-2-enoyl-CoA + Nicotinamide adenine dinucleotide - reduced | cytosol | - | mmgC or acdA | -
FACOAL170_ISO: Fatty acid  CoA ligase  Iso C170 | ATP + Coenzyme A + Fatty acid (Iso-C17:0) <=> AMP + Iso C170 CoA + Diphosphate | cytosol | - | yhfT or ldeI or lcfB or lcfA | -
FACOAL170_anteiso: Fatty acid  CoA ligase  anteiso C170 | ATP + Coenzyme A + Fatty acid (Anteiso-C17:0) <=> AMP + Anteiso C170 CoA + Diphosphate | cytosol | - | lcfA or lcfB or yhfT or ldeI | -
FACOAL150_anteiso: Fatty acid  CoA ligase  anteiso C150 | ATP + Coenzyme A + Fatty acid (Anteiso-C15:0) <=> AMP + Anteiso C150 CoA + Diphosphate | cytosol | - | lcfA or ldeI or yhfT or lcfB | -
FACOAL160_ISO: Fatty acid  CoA ligase  Iso C160 | ATP + Coenzyme A + Fatty acid (iso-C16:0) <=> AMP + Iso C160 CoA + Diphosphate | cytosol | - | lcfB or yhfT or ldeI or lcfA | -